Model Exported from COBRA Toolbox (emilpaulitz/PCM): MetaCyc:pyrimidine deoxyribonucleotide phosphorylation
Organism: an organism or community that the file does not name
13 reactions and 3 genes.

- Adenosine 5-triphosphate + H+, proton + dTDP + 0.0486281 prot_O49203 => Adenosine 5-diphosphate + dTTP in the chloroplast. ATP:dTDP phosphotransferase (EC 2.7.4.6), encoded by At4g11010.
- Adenosine 5-diphosphate + dTTP + 0.00342846 prot_O49203 => Adenosine 5-triphosphate + H+, proton + dTDP in the chloroplast. ATP:dTDP phosphotransferase (reversible) (EC 2.7.4.6), encoded by At4g11010.
- Adenosine 5-triphosphate + H+, proton + dTDP + 0.0487018 prot_Q8LAH8 => Adenosine 5-diphosphate + dTTP in the chloroplast. ATP:dTDP phosphotransferase (EC 2.7.4.6), encoded by At4g23900.
- Adenosine 5-diphosphate + dTTP + 0.00343365 prot_Q8LAH8 => Adenosine 5-triphosphate + H+, proton + dTDP in the chloroplast. ATP:dTDP phosphotransferase (reversible) (EC 2.7.4.6), encoded by At4g23900.
- Adenosine 5-triphosphate + H+, proton + dTDP + 0.0482804 prot_O64903 => Adenosine 5-diphosphate + dTTP in the chloroplast. ATP:dTDP phosphotransferase (EC 2.7.4.6), encoded by At5g63310.
- Adenosine 5-diphosphate + dTTP + 0.00340394 prot_O64903 => Adenosine 5-triphosphate + H+, proton + dTDP in the chloroplast. ATP:dTDP phosphotransferase (reversible) (EC 2.7.4.6), encoded by At5g63310.
- Adenosine 5-triphosphate + H+, proton + dTMP + 0.446876 prot_standard => Adenosine 5-diphosphate + dTDP in the chloroplast. ATP:dTMP phosphotransferase (EC 2.7.4.12, 2.7.4.9), no gene assigned. Imported from aragem model, gpr from Uniprot
- Adenosine 5-diphosphate + dCTP + 0.00342846 prot_O49203 => Adenosine 5-triphosphate + H+, proton + dCDP in the chloroplast. ATP:dCDP phosphotransferase (reversible) (EC 2.7.4.6), encoded by At4g11010.
- Adenosine 5-triphosphate + H+, proton + dCDP + 0.0674371 prot_O49203 => Adenosine 5-diphosphate + dCTP in the chloroplast. ATP:dCDP phosphotransferase (EC 2.7.4.6), encoded by At4g11010.
- Adenosine 5-diphosphate + dCTP + 0.00343365 prot_Q8LAH8 => Adenosine 5-triphosphate + H+, proton + dCDP in the chloroplast. ATP:dCDP phosphotransferase (reversible) (EC 2.7.4.6), encoded by At4g23900.
- Adenosine 5-triphosphate + H+, proton + dCDP + 0.0675393 prot_Q8LAH8 => Adenosine 5-diphosphate + dCTP in the chloroplast. ATP:dCDP phosphotransferase (EC 2.7.4.6), encoded by At4g23900.
- Adenosine 5-diphosphate + dCTP + 0.00340394 prot_O64903 => Adenosine 5-triphosphate + H+, proton + dCDP in the chloroplast. ATP:dCDP phosphotransferase (reversible) (EC 2.7.4.6), encoded by At5g63310.
- Adenosine 5-triphosphate + H+, proton + dCDP + 0.0669549 prot_O64903 => Adenosine 5-diphosphate + dCTP in the chloroplast. ATP:dCDP phosphotransferase (EC 2.7.4.6), encoded by At5g63310.

Genes: At4g11010, At4g23900, At5g63310